filtered-Reactions.tbl (DriesClose/Validation-PaRMMoSaHN): adenosine deoxyribonucleotides de novo biosynthesis II
Organism: an organism or community that the file does not name
9 reactions and 4 genes.

1. Anaerobic Adenosine desoxribonucleotide-triphosphate reductase, EC 1.1.98.6
   H+ + ATP + Formate → CO2 + H2O + dATP  (cytosol)
   Genes: NOEMGP_05340 or NOEMGP_05855

2. Anaerobic Cytosine desoxribonucleotide-triphosphate reductase, EC 1.1.98.6
   H+ + Formate + CTP → CO2 + H2O + dCTP  (cytosol)
   Genes: NOEMGP_05340 or NOEMGP_05855

3. Anaerobic Guanine desoxribonucleotide-triphosphate reductase, EC 1.1.98.6
   H+ + Formate + GTP → CO2 + H2O + dGTP  (cytosol)
   Genes: NOEMGP_05340 or NOEMGP_05855

4. Anaerobic Uridine desoxribonucleotide-triphosphate reductase, EC 1.1.98.6
   H+ + UTP + Formate → CO2 + H2O + dUTP  (cytosol)
   Genes: NOEMGP_05340 or NOEMGP_05855

5. 2'-Deoxyadenosine 5'-diphosphate:oxidized-thioredoxin 2'-oxidoreductase, EC 1.17.4.1
   ADP + trdrd → H2O + dADP + trdox  (cytosol)
   Genes: NOEMGP_02155 and NOEMGP_02160

6. 2'-Deoxyribonucleoside diphosphate:oxidized-thioredoxin 2'-oxidoreductase, EC 1.17.4.1
   H2O + trdox + 2'-Deoxyribonucleoside diphosphate ⇌ trdrd + Ribonucleoside diphosphate  (cytosol)
   Genes: NOEMGP_02155 and NOEMGP_02160

7. 2'-Deoxyguanosine 5'-diphosphate:oxidized-thioredoxin 2'-oxidoreductase, EC 1.17.4.1
   GDP + trdrd → H2O + dGDP + trdox  (cytosol)
   Genes: NOEMGP_02155 and NOEMGP_02160

8. 2'-Deoxyuridine 5'-diphosphate:oxidized-thioredoxin 2'-oxidoreductase, EC 1.17.4.1
   UDP + trdrd → H2O + dUDP + trdox  (cytosol)
   Genes: NOEMGP_02155 and NOEMGP_02160

9. 2'-Deoxycytidine diphosphate:oxidized-thioredoxin 2'-oxidoreductase, EC 1.17.4.1
   CDP + trdrd → H2O + dCDP + trdox  (cytosol)
   Genes: NOEMGP_02155 and NOEMGP_02160